Pathway: Methane metabolism - Mycoplasmoides gallisepticum WI01_2001.043-13-2P
KEGG pathway mgw00680
Organism: Mycoplasmoides gallisepticum WI01_2001.043-13-2P (Prokaryotes > Bacteria > Mycoplasmatota > Mycoplasmoides)
Projected from a reference pathway through KEGG orthologs, so not all of it need apply to this organism.
Class: Metabolism > Energy metabolism

[Formaldehyde assimilation, ribulose monophosphate pathway (module M00345, partly present)]
1) D-Ribulose 5-phosphate + Formaldehyde => D-arabino-Hex-3-ulose 6-phosphate. Reaction R05338. No gene is listed for this step.
2) D-arabino-Hex-3-ulose 6-phosphate => D-Fructose 6-phosphate. Reaction R05339. No gene is listed for this step.
3) D-Fructose 6-phosphate => D-Fructose 1,6-bisphosphate. ATP + D-Fructose 6-phosphate <=> ADP + D-Fructose 1,6-bisphosphate (R00756, EC 2.7.1.11). Catalysed by 6-phosphofructokinase 1: pfkA (HFMG01WIA_3514).
4) D-Fructose 1,6-bisphosphate <=> D-Glyceraldehyde 3-phosphate. D-Fructose 1,6-bisphosphate <=> Glycerone phosphate + D-Glyceraldehyde 3-phosphate (R01068, EC 4.1.2.13). Catalysed by fructose-bisphosphate aldolase, class II: fba (HFMG01WIA_4955).

[Further reactions]
- Glycine => L-Serine. 5,10-Methylenetetrahydrofolate + Glycine + H2O <=> Tetrahydrofolate + L-Serine (R00945, EC 2.1.2.1). Catalysed by glycine hydroxymethyltransferase: glyA (HFMG01WIA_2165).
- 2-Phospho-D-glycerate <=> Phosphoenolpyruvate. 2-Phospho-D-glycerate <=> Phosphoenolpyruvate + H2O (R00658, EC 4.2.1.11). Catalysed by enolase 1/2/3: eno (HFMG01WIA_3740).
- Acetate <=> Acetyl phosphate. ATP + Acetate <=> ADP + Acetyl phosphate (R00315, EC 2.7.2.1). Catalysed by acetate kinase: ackA (HFMG01WIA_3555).
- Acetyl phosphate <=> Acetyl-CoA. Acetyl-CoA + Orthophosphate <=> CoA + Acetyl phosphate (R00230, EC 2.3.1.8). Catalysed by phosphate acetyltransferase: pta (HFMG01WIA_4714).
- L-Serine => 5,10-Methylenetetrahydromethanopterin. L-Serine + 5,6,7,8-Tetrahydromethanopterin <=> 5,10-Methylenetetrahydromethanopterin + Glycine + H2O (R09099, EC 2.1.2.1). Catalysed by glycine hydroxymethyltransferase: glyA.
- 2-Phospho-D-glycerate <=> 3-Phospho-D-glycerate (R01518, EC 5.4.2.12). Catalysed by 2,3-bisphosphoglycerate-independent phosphoglycerate mutase: gpmI (HFMG01WIA_4356).
